Pyruvate metabolism in Limosilactobacillus reuteri
Subsystem of Lreu_LR10 (Lactobacillus_reuteri_MM41A_GEM), a genome-scale metabolic model of Limosilactobacillus reuteri. It holds 5 reactions and 20 genes.
The model file names no subsystems; reactions are grouped by the subsystem or pathway that their identifiers have in BiGG, VMH, KEGG or MetaCyc, so a group may be only a fragment of its pathway.

reaction | equation | compartment | EC | gene rule | PMID
ACKr: Acetate kinase | Acetate + ATP <=> Acetyl phosphate + ADP | cytosol | 2.7.2.1, 2.7.2.15 | (((LLMG_RS11480_missing or DKZ22_03195) or (b1849_missing or DKZ22_03195 or b3115_missing)) or (DKZ22_03195 or lp_0210_missing or lp_0310_missing)) or (DKZ22_03195 or DKZ22_02255) | -
PTAr: Phosphotransacetylase | Acetyl-CoA + Phosphate <=> Acetyl phosphate + CoA | cytosol | 2.3.1.8 | DKZ22_09755 or b2458_missing | -
ALCD2x: Alcohol dehydrogenase (ethanol) | Ethanol + NAD+ <=> Acetaldehyde + H+ + NADH | cytosol | 1.1.1.1, 1.1.1.71 | (((DKZ22_08590 or DKZ22_02625) or (DKZ22_02625 or DKZ22_12425)) or (lp_2873_missing or DKZ22_08590 or DKZ22_02625)) or (DKZ22_03025 or DKZ22_08590 or DKZ22_02625) | -
ACALD: Acetaldehyde dehydrogenase (acetylating) | Acetaldehyde + CoA + NAD+ <=> Acetyl-CoA + H+ + NADH | cytosol | 1.2.1.10 | (b0351_missing or DKZ22_02625) or (DKZ22_02625 or lp_0329_missing) | -
LDH_D: D-lactate dehydrogenase | D-Lactate + NAD+ <=> H+ + NADH + Pyruvate | cytosol | 1.1.1.28 | DKZ22_02455 or DKZ22_09250 or DKZ22_07475 or DKZ22_09805 | -

Genes: b0351_missing, DKZ22_02625, lp_0329_missing, LLMG_RS11480_missing, DKZ22_03195, b1849_missing, b3115_missing, lp_0210_missing, lp_0310_missing, DKZ22_02255, DKZ22_08590, DKZ22_12425, lp_2873_missing, DKZ22_03025, DKZ22_02455, DKZ22_09250, DKZ22_07475, DKZ22_09805, DKZ22_09755, b2458_missing